Metabolic pathways - Micrococcus lylae (part 3 of 6)
KEGG pathway mly01100
Organism: Micrococcus lylae (Prokaryotes > Bacteria > Actinomycetota > Micrococcus)
Genes are placed on KEGG's reference pathway by orthology. The organism may not use every step.
Only part of this genome's gene assignments is listed here.

Heme biosynthesis, plants and bacteria, glutamate => heme (module M00121, partly present)
(4) 5-Aminolevulinate <=> Porphobilinogen. 2 5-Aminolevulinate <=> Porphobilinogen + 2 H2O (R00036, EC 4.2.1.24). Catalysed by porphobilinogen synthase: hemB (CJ228_005240).
(5) Porphobilinogen <=> Hydroxymethylbilane. 4 Porphobilinogen + H2O <=> Hydroxymethylbilane + 4 Ammonia (R00084, EC 2.5.1.61). Catalysed by hydroxymethylbilane synthase: hemC (CJ228_005265).
(6) Hydroxymethylbilane <=> Uroporphyrinogen III. Reaction R03165.
(7) Uroporphyrinogen III <=> Coproporphyrinogen III. Uroporphyrinogen III <=> Coproporphyrinogen III + 4 CO2 (R03197, EC 4.1.1.37). Catalysed by uroporphyrinogen decarboxylase: hemE (CJ228_005285).
(8) Coproporphyrinogen III <=> Protoporphyrinogen IX. Reaction R03220 or R06895.
(9) Protoporphyrinogen IX <=> Protoporphyrin. Protoporphyrinogen IX + 3 Oxygen <=> Protoporphyrin + 3 Hydrogen peroxide (R03222, EC 1.3.3.4). Catalysed by protoporphyrinogen/coproporphyrinogen III oxidase: CJ228_005280. Alternatively: Protoporphyrinogen IX + 3 Quinone <=> Protoporphyrin + 3 Hydroquinone (R09489, EC 1.3.5.3). Catalysed by menaquinone-dependent protoporphyrinogen oxidase: CJ228_007110.
(10) Protoporphyrin <=> Heme. Protoporphyrin + Fe2+ <=> Heme + 2 H+ (R00310, EC 4.98.1.1). Catalysed by protoporphyrin/coproporphyrin ferrochelatase: CJ228_005270.

Menaquinone biosynthesis, chorismate (+ polyprenyl-PP) => menaquinol (module M00116, partly present)
(1) Chorismate <=> Isochorismate (R01717, EC 5.4.4.2). Catalysed by menaquinone-specific isochorismate synthase: CJ228_008280.
(2) Isochorismate <=> 2-Succinyl-5-enolpyruvyl-6-hydroxy-3-cyclohexene-1-carboxylate. Isochorismate + 2-Oxoglutarate <=> 2-Succinyl-5-enolpyruvyl-6-hydroxy-3-cyclohexene-1-carboxylate + CO2 (R08165, EC 2.2.1.9). Catalysed by 2-succinyl-5-enolpyruvyl-6-hydroxy-3-cyclohexene-1-carboxylate synthase: menD (CJ228_006510).
(3) 2-Succinyl-5-enolpyruvyl-6-hydroxy-3-cyclohexene-1-carboxylate <=> (1R,6R)-6-Hydroxy-2-succinylcyclohexa-2,4-diene-1-carboxylate. Reaction R08166.
(4) (1R,6R)-6-Hydroxy-2-succinylcyclohexa-2,4-diene-1-carboxylate <=> 2-Succinylbenzoate. 2-Succinylbenzoate + H2O <=> (1R,6R)-6-Hydroxy-2-succinylcyclohexa-2,4-diene-1-carboxylate (R04031, EC 4.2.1.113). Catalysed by o-succinylbenzoate synthase: CJ228_006520.
(5) 2-Succinylbenzoate <=> 2-Succinylbenzoyl-CoA. ATP + 2-Succinylbenzoate + CoA <=> AMP + Diphosphate + 2-Succinylbenzoyl-CoA (R04030, EC 6.2.1.26). Catalysed by o-succinylbenzoate---CoA ligase: CJ228_006615.
(6) 2-Succinylbenzoyl-CoA <=> 1,4-Dihydroxy-2-naphthoyl-CoA. 2-Succinylbenzoyl-CoA <=> 1,4-Dihydroxy-2-naphthoyl-CoA + H2O (R07263, EC 4.1.3.36). Catalysed by naphthoate synthase: CJ228_006605.
(7) 1,4-Dihydroxy-2-naphthoyl-CoA <=> 1,4-Dihydroxy-2-naphthoate. Reaction R07262.
(8) 1,4-Dihydroxy-2-naphthoate + all-trans-Polyprenyl diphosphate <=> Demethylmenaquinol. all-trans-Polyprenyl diphosphate + 1,4-Dihydroxy-2-naphthoate <=> Demethylmenaquinol + Diphosphate + CO2 (R10757, EC 2.5.1.74). Catalysed by 1,4-dihydroxy-2-naphthoate polyprenyltransferase: CJ228_006625.
(9) Demethylmenaquinol <=> Menaquinol. Demethylmenaquinol + S-Adenosyl-L-methionine <=> Menaquinol + S-Adenosyl-L-homocysteine (R09736, EC 2.1.1.163). Catalysed by demethylmenaquinone methyltransferase / 2-methoxy-6-polyprenyl-1,4-benzoquinol methylase: CJ228_008625.

Methionine biosynthesis, aspartate => homoserine => methionine (module M00017, partly present)
(1) L-Aspartate <=> 4-Phospho-L-aspartate. Reaction R00480 (CJ228_010715), as in step 1 of module M00016.
(2) 4-Phospho-L-aspartate <=> L-Aspartate 4-semialdehyde. Reaction R02291 (asd), as in step 2 of module M00016.
(3) L-Aspartate 4-semialdehyde <=> L-Homoserine. Reaction R01773 (CJ228_001945), as in step 3 of module M00018. Alternatively: Reaction R01775 (CJ228_001945), as in step 3 of module M00018.
(4) L-Homoserine <=> O-Succinyl-L-homoserine. Succinyl-CoA + L-Homoserine <=> CoA + O-Succinyl-L-homoserine (R01777, EC 2.3.1.46). Catalysed by homoserine O-acetyltransferase/O-succinyltransferase: CJ228_000845.
(5) O-Succinyl-L-homoserine <=> L-Cystathionine. O-Succinyl-L-homoserine + L-Cysteine <=> L-Cystathionine + Succinate (R03260, EC 2.5.1.48). Catalysed by cystathionine gamma-synthase: CJ228_006415.
(6) From the product of step 3: L-Homoserine <=> O-Phospho-L-homoserine. Reaction R01771 (thrB), as in step 4 of module M00018.
(7) O-Phospho-L-homoserine <=> L-Cystathionine. Reaction R13363.
(8) L-Cystathionine <=> L-Homocysteine. Reaction R01286.
(9) L-Homocysteine <=> L-Methionine. Reaction R00946 or R04405.

Phenylacetate degradation, phenylaxetate => acetyl-CoA/succinyl-CoA (module M00878, partly present)
(1) Phenylacetic acid <=> Phenylacetyl-CoA. ATP + Phenylacetic acid + CoA <=> AMP + Diphosphate + Phenylacetyl-CoA (R02539, EC 6.2.1.30). Catalysed by phenylacetate-CoA ligase: CJ228_007875.
(2) Phenylacetyl-CoA <=> 2-(1,2-Epoxy-1,2-dihydrophenyl)acetyl-CoA. Phenylacetyl-CoA + Oxygen + NADPH + H+ <=> 2-(1,2-Epoxy-1,2-dihydrophenyl)acetyl-CoA + H2O + NADP+ (R09838, EC 1.14.13.149). Catalysed by ring-1,2-phenylacetyl-CoA epoxidase subunit PaaA: paaA (CJ228_007685); ring-1,2-phenylacetyl-CoA epoxidase subunit PaaB: paaB (CJ228_007690); ring-1,2-phenylacetyl-CoA epoxidase subunit PaaC: paaC (CJ228_007695); ring-1,2-phenylacetyl-CoA epoxidase subunit PaaD: paaJ (CJ228_007700); ring-1,2-phenylacetyl-CoA epoxidase subunit PaaE: paaK (CJ228_007705).
(3) 2-(1,2-Epoxy-1,2-dihydrophenyl)acetyl-CoA <=> 2-Oxepin-2(3H)-ylideneacetyl-CoA. Reaction R09837.
(4) 2-Oxepin-2(3H)-ylideneacetyl-CoA <=> 3-Oxo-5,6-dehydrosuberyl-CoA semialdehyde. 2-Oxepin-2(3H)-ylideneacetyl-CoA + H2O <=> 3-Oxo-5,6-dehydrosuberyl-CoA semialdehyde (R09836, EC 3.3.2.12). Catalysed by oxepin-CoA hydrolase / 3-oxo-5,6-dehydrosuberyl-CoA semialdehyde dehydrogenase: paaZ (CJ228_007850).
(5) 3-Oxo-5,6-dehydrosuberyl-CoA semialdehyde <=> 3-Oxo-5,6-dehydrosuberyl-CoA. 3-Oxo-5,6-dehydrosuberyl-CoA semialdehyde + NADP+ + H2O <=> 3-Oxo-5,6-dehydrosuberyl-CoA + NADPH + H+ (R09820, EC 1.2.1.91). Catalysed by oxepin-CoA hydrolase / 3-oxo-5,6-dehydrosuberyl-CoA semialdehyde dehydrogenase: paaZ.
(6) 3-Oxo-5,6-dehydrosuberyl-CoA <=> 5-Carboxy-2-pentenoyl-CoA. Reaction R09839.
(7) 5-Carboxy-2-pentenoyl-CoA <=> (3S)-3-Hydroxyadipyl-CoA. 5-Carboxy-2-pentenoyl-CoA + H2O <=> (3S)-3-Hydroxyadipyl-CoA (R06942, EC 4.2.1.17). Catalysed by enoyl-CoA hydratase: CJ228_011680.
(8) (3S)-3-Hydroxyadipyl-CoA <=> 3-Oxoadipyl-CoA. (3S)-3-Hydroxyadipyl-CoA + NAD+ <=> 3-Oxoadipyl-CoA + NADH + H+ (R06941, EC 1.1.1.157). Catalysed by 3-hydroxybutyryl-CoA dehydrogenase: CJ228_007810.
(9) 3-Oxoadipyl-CoA <=> Succinyl-CoA. Succinyl-CoA + Acetyl-CoA <=> CoA + 3-Oxoadipyl-CoA (R00829, EC 2.3.1.16). Catalysed by acetyl-CoA acyltransferase: CJ228_010480.

Lysine degradation, bacteria, L-lysine => glutarate => succinate/acetyl-CoA (module M00957, partly present)
(1) L-Lysine <=> 5-Aminopentanamide. L-Lysine + Oxygen <=> 5-Aminopentanamide + CO2 + H2O (R00449, EC 1.13.12.2). Catalysed by lysine 2-monooxygenase: CJ228_008960.
(2) 5-Aminopentanamide <=> 5-Aminopentanoate. 5-Aminopentanamide + H2O <=> 5-Aminopentanoate + Ammonia (R02273, EC 3.5.1.30). Catalysed by 5-aminopentanamidase: CJ228_008965.
(3) 5-Aminopentanoate <=> 5-Oxopentanoate. 5-Aminopentanoate + 2-Oxoglutarate <=> 5-Oxopentanoate + L-Glutamate (R02274, EC 2.6.1.48). Catalysed by 4-aminobutyrate aminotransferase / (S)-3-amino-2-methylpropionate transaminase / 5-aminovalerate transaminase: gabT (CJ228_002935).
(4) 5-Oxopentanoate <=> Glutarate. 5-Oxopentanoate + NAD+ + H2O <=> Glutarate + NADH + H+ (R02401, EC 1.2.1.20). Catalysed by succinate-semialdehyde dehydrogenase / glutarate-semialdehyde dehydrogenase: CJ228_000495, CJ228_001870, CJ228_002920, CJ228_009525.
(5) Glutarate + 2-Oxoglutarate <=> (S)-2-Hydroxyglutarate + Succinate. Reaction R12216.
(6) (S)-2-Hydroxyglutarate <=> 2-Oxoglutarate. Reaction R12217.
(7) From the product of step 4: Glutarate <=> Glutaryl-CoA. Reaction R13035.
(8) Glutaryl-CoA <=> Crotonoyl-CoA. Glutaryl-CoA + Electron-transferring flavoprotein <=> Crotonoyl-CoA + Reduced electron-transferring flavoprotein + CO2 (R02488, EC 1.3.8.6). Catalysed by glutaryl-CoA dehydrogenase: CJ228_008250, CJ228_010490, CJ228_010925, CJ228_011670.
(9) Crotonoyl-CoA <=> (S)-3-Hydroxybutanoyl-CoA. Reaction R03026 (CJ228_011680), as in step 26 of module M00087.
(10) (S)-3-Hydroxybutanoyl-CoA <=> Acetoacetyl-CoA. Reaction R01975.
(11) Acetoacetyl-CoA <=> Acetyl-CoA. Reaction R00238 (CJ228_001660, CJ228_003585, CJ228_010480), as in step 28 of module M00087.

Heme biosynthesis, bacteria, glutamyl-tRNA => coproporphyrin III => heme (module M00926, partly present)
(1) L-Glutamyl-tRNA(Glu) <=> (S)-4-Amino-5-oxopentanoate. Reaction R04109 (CJ228_005290), as in step 2 of module M00121.
(2) (S)-4-Amino-5-oxopentanoate <=> 5-Aminolevulinate. Reaction R02272 (hemL), as in step 3 of module M00121.
(3) 5-Aminolevulinate <=> Porphobilinogen. Reaction R00036 (hemB), as in step 4 of module M00121.
(4) Porphobilinogen <=> Hydroxymethylbilane. Reaction R00084 (hemC), as in step 5 of module M00121.
(5) Hydroxymethylbilane <=> Uroporphyrinogen III. Reaction R03165.
(6) Uroporphyrinogen III <=> Coproporphyrinogen III. Reaction R03197 (hemE), as in step 7 of module M00121.
(7) Coproporphyrinogen III <=> Coproporphyrin III. Coproporphyrinogen III + 3 Oxygen <=> Coproporphyrin III + 3 Hydrogen peroxide (R04178, EC 1.3.3.15). Catalysed by protoporphyrinogen/coproporphyrinogen III oxidase: CJ228_005280.
(8) Coproporphyrin III <=> Fe-coproporphyrin III. Fe-coproporphyrin III + 2 H+ <=> Coproporphyrin III + Fe2+ (R11329, EC 4.99.1.9). Catalysed by protoporphyrin/coproporphyrin ferrochelatase: CJ228_005270.
(9) Fe-coproporphyrin III <=> Heme. Reaction R11522.

Shikimate pathway, phosphoenolpyruvate + erythrose-4P => chorismate (module M00022, partly present)
(1) Phosphoenolpyruvate + D-Erythrose 4-phosphate <=> 2-Dehydro-3-deoxy-D-arabino-heptonate 7-phosphate. Phosphoenolpyruvate + D-Erythrose 4-phosphate + H2O <=> 2-Dehydro-3-deoxy-D-arabino-heptonate 7-phosphate + Orthophosphate (R01826, EC 2.5.1.54). Catalysed by 3-deoxy-7-phosphoheptulonate synthase: CJ228_004670.
(2) 2-Dehydro-3-deoxy-D-arabino-heptonate 7-phosphate <=> 3-Dehydroquinate. 2-Dehydro-3-deoxy-D-arabino-heptonate 7-phosphate <=> 3-Dehydroquinate + Orthophosphate (R03083, EC 4.2.3.4). Catalysed by 3-dehydroquinate synthase: aroB (CJ228_004065).
(3) 3-Dehydroquinate <=> 3-Dehydroshikimate. 3-Dehydroquinate <=> 3-Dehydroshikimate + H2O (R03084, EC 4.2.1.10). Catalysed by 3-dehydroquinate dehydratase II: aroQ (CJ228_008235).
(4) 3-Dehydroshikimate <=> Shikimate. Reaction R02413.
(5) Shikimate <=> Shikimate 3-phosphate. ATP + Shikimate <=> ADP + Shikimate 3-phosphate (R02412, EC 2.7.1.71). Catalysed by shikimate kinase: CJ228_004070.
(6) Shikimate 3-phosphate <=> 5-O-(1-Carboxyvinyl)-3-phosphoshikimate. Phosphoenolpyruvate + Shikimate 3-phosphate <=> Orthophosphate + 5-O-(1-Carboxyvinyl)-3-phosphoshikimate (R03460, EC 2.5.1.19). Catalysed by 3-phosphoshikimate 1-carboxyvinyltransferase: CJ228_001785.
(7) 5-O-(1-Carboxyvinyl)-3-phosphoshikimate <=> Chorismate. 5-O-(1-Carboxyvinyl)-3-phosphoshikimate <=> Chorismate + Orthophosphate (R01714, EC 4.2.3.5). Catalysed by chorismate synthase: aroC (CJ228_004075).

Tryptophan biosynthesis, chorismate => tryptophan (module M00023, partly present)
(1) Chorismate <=> Anthranilate. Chorismate + Ammonia <=> Anthranilate + Pyruvate + H2O (R00985, EC 4.1.3.27). Catalysed by anthranilate synthase component I: CJ228_003200. Alternatively: Chorismate + L-Glutamine <=> Anthranilate + Pyruvate + L-Glutamate (R00986, EC 4.1.3.27). Catalysed by anthranilate synthase component I: CJ228_003200.
(2) Anthranilate <=> N-(5-Phospho-D-ribosyl)anthranilate. N-(5-Phospho-D-ribosyl)anthranilate + Diphosphate <=> Anthranilate + 5-Phospho-alpha-D-ribose 1-diphosphate (R01073, EC 2.4.2.18). Catalysed by anthranilate phosphoribosyltransferase: trpD (CJ228_003800).
(3) N-(5-Phospho-D-ribosyl)anthranilate <=> 1-(2-Carboxyphenylamino)-1-deoxy-D-ribulose 5-phosphate (R03509, EC 5.3.1.24). Catalysed by phosphoribosyl isomerase A: priA.
(4) 1-(2-Carboxyphenylamino)-1-deoxy-D-ribulose 5-phosphate <=> Indoleglycerol phosphate. 1-(2-Carboxyphenylamino)-1-deoxy-D-ribulose 5-phosphate <=> Indoleglycerol phosphate + CO2 + H2O (R03508, EC 4.1.1.48). Catalysed by indole-3-glycerol phosphate synthase: trpC (CJ228_003215).
(5) Indoleglycerol phosphate <=> L-Tryptophan. L-Serine + Indoleglycerol phosphate <=> L-Tryptophan + D-Glyceraldehyde 3-phosphate + H2O (R02722, EC 4.2.1.20). Catalysed by tryptophan synthase alpha chain: trpA (CJ228_003225); tryptophan synthase beta chain: trpB (CJ228_003220), trpB (CJ228_008870).

De novo pyrimidine biosynthesis, glutamine (+ PRPP) => UMP (module M00051, partly present)
(1) L-Glutamine <=> Carbamoyl phosphate. 2 ATP + L-Glutamine + HCO3- + H2O <=> 2 ADP + Orthophosphate + L-Glutamate + Carbamoyl phosphate (R00575, EC 6.3.5.5). Catalysed by carbamoyl-phosphate synthase large subunit: carB (CJ228_004025); carbamoyl-phosphate synthase small subunit: carA (CJ228_004030).
(2) Carbamoyl phosphate <=> N-Carbamoyl-L-aspartate. Carbamoyl phosphate + L-Aspartate <=> Orthophosphate + N-Carbamoyl-L-aspartate (R01397, EC 2.1.3.2). Catalysed by aspartate carbamoyltransferase catalytic subunit: CJ228_004045.
(3) N-Carbamoyl-L-aspartate <=> (S)-Dihydroorotate. (S)-Dihydroorotate + H2O <=> N-Carbamoyl-L-aspartate (R01993, EC 3.5.2.3). Catalysed by dihydroorotase: CJ228_004040.
(4) (S)-Dihydroorotate <=> Orotate. (S)-Dihydroorotate + Quinone <=> Orotate + Hydroquinone (R01868, EC 1.3.5.2). Catalysed by dihydroorotate dehydrogenase: CJ228_003860.
(5) Orotate + 5-Phospho-alpha-D-ribose 1-diphosphate <=> Orotidine 5'-phosphate. Orotidine 5'-phosphate + Diphosphate <=> Orotate + 5-Phospho-alpha-D-ribose 1-diphosphate (R01870, EC 2.4.2.10). Catalysed by orotate phosphoribosyltransferase: pyrE (CJ228_010350).
(6) Orotidine 5'-phosphate <=> UMP. Orotidine 5'-phosphate <=> UMP + CO2 (R00965, EC 4.1.1.23). Catalysed by orotidine-5'-phosphate decarboxylase: pyrF (CJ228_004020).

Leucine degradation, leucine => acetoacetate + acetyl-CoA (module M00036, partly present)
(1) L-Leucine <=> 4-Methyl-2-oxopentanoate. L-Leucine + 2-Oxoglutarate <=> 4-Methyl-2-oxopentanoate + L-Glutamate (R01090, EC 2.6.1.42). Catalysed by branched-chain amino acid aminotransferase: CJ228_002235.
(2) 4-Methyl-2-oxopentanoate + Enzyme N6-(lipoyl)lysine => [Dihydrolipoyllysine-residue (2-methylpropanoyl)transferase] S-(3-methylbutanoyl)dihydrolipoyllysine. 4-Methyl-2-oxopentanoate + Thiamin diphosphate <=> 3-Methyl-1-hydroxybutyl-ThPP + CO2 (R07601, EC 1.2.4.4). Catalysed by 2-oxoisovalerate dehydrogenase E1 component subunit alpha: pdhA (CJ228_001175), CJ228_006545; 2-oxoisovalerate dehydrogenase E1 component subunit beta: CJ228_001180, CJ228_006540. Then: 3-Methyl-1-hydroxybutyl-ThPP + Enzyme N6-(lipoyl)lysine <=> [Dihydrolipoyllysine-residue (2-methylpropanoyl)transferase] S-(3-methylbutanoyl)dihydrolipoyllysine + Thiamin diphosphate (R07602, EC 1.2.4.4). Catalysed by 2-oxoisovalerate dehydrogenase E1 component subunit alpha: pdhA, CJ228_006545; 2-oxoisovalerate dehydrogenase E1 component subunit beta: CJ228_001180, CJ228_006540.
(3) [Dihydrolipoyllysine-residue (2-methylpropanoyl)transferase] S-(3-methylbutanoyl)dihydrolipoyllysine <=> 3-Methylbutanoyl-CoA + Enzyme N6-(dihydrolipoyl)lysine. 3-Methylbutanoyl-CoA + Enzyme N6-(dihydrolipoyl)lysine <=> CoA + [Dihydrolipoyllysine-residue (2-methylpropanoyl)transferase] S-(3-methylbutanoyl)dihydrolipoyllysine (R04097, EC 2.3.1.168). Catalysed by 2-oxoisovalerate dehydrogenase E2 component (dihydrolipoyl transacylase): CJ228_001185, CJ228_006535.
(4) Enzyme N6-(dihydrolipoyl)lysine <=> Enzyme N6-(lipoyl)lysine. Reaction R07618 (lpdA), as in step 6 of module M00009.
(5) From the product of step 3: 3-Methylbutanoyl-CoA <=> 3-Methylcrotonyl-CoA. Reaction R04095.
(6) 3-Methylcrotonyl-CoA <=> 3-Methylglutaconyl-CoA. ATP + 3-Methylcrotonyl-CoA + HCO3- <=> ADP + Orthophosphate + 3-Methylglutaconyl-CoA (R04138, EC 6.4.1.4). Catalysed by 3-methylcrotonyl-CoA carboxylase alpha subunit: CJ228_001205; 3-methylcrotonyl-CoA carboxylase beta subunit: CJ228_001200.
(7) 3-Methylglutaconyl-CoA <=> (S)-3-Hydroxy-3-methylglutaryl-CoA. Reaction R02085.
(8) (S)-3-Hydroxy-3-methylglutaryl-CoA <=> Acetoacetate. Reaction R01360.

Thiamine biosynthesis, prokaryotes, AIR (+ DXP/glycine) => TMP/TPP (module M00895, partly present)
(1) Sulfur-carrier protein <=> Adenylyl-[sulfur-carrier protein]. Reaction R07459.
(2) Adenylyl-[sulfur-carrier protein] <=> Thiocarboxy-[sulfur-carrier protein]. Reaction R07461.
(3) New starting compound: Glycine <=> Iminoglycine. Glycine + Oxygen <=> Iminoglycine + Hydrogen peroxide (R07463, EC 1.4.3.19). Catalysed by glycine oxidase: CJ228_001915.
(4) 1-Deoxy-D-xylulose 5-phosphate + Iminoglycine + Thiocarboxy-[sulfur-carrier protein] <=> 2-[(2R,5Z)-2-Carboxy-4-methylthiazol-5(2H)-ylidene]ethyl phosphate. 1-Deoxy-D-xylulose 5-phosphate + Iminoglycine + Thiocarboxy-[sulfur-carrier protein] <=> 2-[(2R,5Z)-2-Carboxy-4-methylthiazol-5(2H)-ylidene]ethyl phosphate + Sulfur-carrier protein + 2 H2O (R10247, EC 2.8.1.10). Catalysed by thiazole synthase: CJ228_001925.
(5) 2-[(2R,5Z)-2-Carboxy-4-methylthiazol-5(2H)-ylidene]ethyl phosphate <=> 2-(2-Carboxy-4-methylthiazol-5-yl)ethyl phosphate. Reaction R09977.
(6) New starting compound: Aminoimidazole ribotide <=> 4-Amino-2-methyl-5-(phosphooxymethyl)pyrimidine. Aminoimidazole ribotide + S-Adenosyl-L-methionine <=> 4-Amino-2-methyl-5-(phosphooxymethyl)pyrimidine + 5'-Deoxyadenosine + L-Methionine + Formate + CO (R03472, EC 4.1.99.17). Catalysed by phosphomethylpyrimidine synthase: thiC (CJ228_001895).
(7) 4-Amino-2-methyl-5-(phosphooxymethyl)pyrimidine <=> 4-Amino-5-hydroxymethyl-2-methylpyrimidine diphosphate. ATP + 4-Amino-2-methyl-5-(phosphooxymethyl)pyrimidine <=> ADP + 4-Amino-5-hydroxymethyl-2-methylpyrimidine diphosphate (R04509, EC 2.7.4.7). Catalysed by hydroxymethylpyrimidine/phosphomethylpyrimidine kinase: thiD (CJ228_001900).
(8) 4-Amino-5-hydroxymethyl-2-methylpyrimidine diphosphate + 2-(2-Carboxy-4-methylthiazol-5-yl)ethyl phosphate <=> Thiamin monophosphate. 4-Amino-5-hydroxymethyl-2-methylpyrimidine diphosphate + 2-(2-Carboxy-4-methylthiazol-5-yl)ethyl phosphate <=> Thiamin monophosphate + Diphosphate + CO2 (R10712, EC 2.5.1.3). Catalysed by thiamine-phosphate pyrophosphorylase: thiE (CJ228_001910).
(9) Thiamin monophosphate <=> Thiamin diphosphate. ATP + Thiamin monophosphate <=> ADP + Thiamin diphosphate (R00617, EC 2.7.4.16). Catalysed by thiamine-monophosphate kinase: CJ228_002290.

NAD biosynthesis, aspartate => quinolinate => NAD (module M00115, partly present)
(1) L-Aspartate <=> Iminoaspartate. Reaction R00481 or R07410 or R07407.
(2) Iminoaspartate <=> Quinolinate. Quinolinate + 2 H2O + Orthophosphate <=> Iminoaspartate + Glycerone phosphate (R04292, EC 2.5.1.72). Catalysed by quinolinate synthase: nadA (CJ228_005535).
(3) Quinolinate <=> Nicotinate D-ribonucleotide. Nicotinate D-ribonucleotide + Diphosphate + CO2 <=> Quinolinate + 5-Phospho-alpha-D-ribose 1-diphosphate (R03348, EC 2.4.2.19). Catalysed by nicotinate-nucleotide pyrophosphorylase (carboxylating): nadC (CJ228_005540).
(4) Nicotinate D-ribonucleotide <=> Deamino-NAD+. ATP + Nicotinate D-ribonucleotide <=> Diphosphate + Deamino-NAD+ (R03005, EC 2.7.7.18). Catalysed by nicotinate-nucleotide adenylyltransferase: nadD (CJ228_002875).
(5) Deamino-NAD+ <=> NAD+. ATP + Deamino-NAD+ + Ammonia <=> AMP + Diphosphate + NAD+ (R00189, EC 6.3.1.5). Catalysed by NAD+ synthase: nadE (CJ228_010340).

Pantothenate biosynthesis, valine/L-aspartate => pantothenate (module M00119, partly present)
(1) L-Valine <=> 3-Methyl-2-oxobutanoic acid. Reaction R01214 (CJ228_002235), as in step 5 of module M00019.
(2) 3-Methyl-2-oxobutanoic acid <=> 2-Dehydropantoate. 5,10-Methylenetetrahydrofolate + 3-Methyl-2-oxobutanoic acid + H2O <=> Tetrahydrofolate + 2-Dehydropantoate (R01226, EC 2.1.2.11). Catalysed by 3-methyl-2-oxobutanoate hydroxymethyltransferase: panB (CJ228_004510).
(3) 2-Dehydropantoate <=> (R)-Pantoate. Reaction R02472.
(4) New starting compound: L-Aspartate <=> beta-Alanine. L-Aspartate <=> beta-Alanine + CO2 (R00489, EC 4.1.1.11). Catalysed by aspartate 1-decarboxylase: CJ228_007845.
(5) (R)-Pantoate + beta-Alanine <=> Pantothenate. ATP + (R)-Pantoate + beta-Alanine <=> AMP + Diphosphate + Pantothenate (R02473, EC 6.3.2.1). Catalysed by pantoate--beta-alanine ligase: panC (CJ228_010025).

Trehalose biosynthesis, D-glucose-1P => trehalose (module M00565, partly present)
(1) D-Glucose 1-phosphate <=> ADP-glucose. ATP + D-Glucose 1-phosphate <=> Diphosphate + ADP-glucose (R00948, EC 2.7.7.27). Catalysed by glucose-1-phosphate adenylyltransferase: glgC (CJ228_003565), CJ228_011010.
(2) ADP-glucose <=> Amylose. Reaction R02421.
(3) Amylose <=> Starch. Reaction R02110.
(4) Starch <=> Maltodextrin. Starch + n H2O <=> (n+1) Maltodextrin (R11261, EC 3.2.1.68). Catalysed by isoamylase: glgX (CJ228_005965).
(5) Maltodextrin <=> 1-alpha-D-[(1->4)-alpha-D-Glucosyl](n-1)-alpha-D-glucopyranoside (R01824, EC 5.4.99.15). Catalysed by (1->4)-alpha-D-glucan 1-alpha-D-glucosylmutase: treY (CJ228_011645).
(6) 1-alpha-D-[(1->4)-alpha-D-Glucosyl](n-1)-alpha-D-glucopyranoside <=> alpha,alpha-Trehalose. 1-alpha-D-[(1->4)-alpha-D-Glucosyl](n-1)-alpha-D-glucopyranoside + H2O <=> alpha,alpha-Trehalose + Maltodextrin (R11256, EC 3.2.1.141). Catalysed by maltooligosyltrehalose trehalohydrolase: treZ (CJ228_011650).

Fatty acid biosynthesis, initiation (module M00082, partly present)
(1) Acetyl-CoA <=> Malonyl-CoA. ATP + Acetyl-CoA + HCO3- <=> ADP + Orthophosphate + Malonyl-CoA (R00742, EC 6.4.1.2). Catalysed by acetyl-CoA/propionyl-CoA/long-chain acyl-CoA carboxylase, biotin carboxylase, biotin carboxyl carrier protein: CJ228_000650, CJ228_007180.
(2) Malonyl-CoA <=> Malonyl-[acyl-carrier protein]. Malonyl-CoA + Acyl-carrier protein <=> CoA + Malonyl-[acyl-carrier protein] (R01626, EC 2.3.1.39). Catalysed by [acyl-carrier-protein] S-malonyltransferase: CJ228_002545.
(3) From the substrate of step 1: Acetyl-CoA <=> Acetyl-[acyl-carrier protein]. Reaction R01624.
(4) Acetyl-[acyl-carrier protein] + Malonyl-[acyl-carrier protein] <=> Acetoacetyl-[acp]. Acetyl-[acyl-carrier protein] + Malonyl-[acyl-carrier protein] <=> Acetoacetyl-[acp] + CO2 + Acyl-carrier protein (R04355, EC 2.3.1.179). Catalysed by 3-oxoacyl-[acyl-carrier-protein] synthase II: CJ228_002530.
Alternative to steps 3-4: Acetyl-CoA + Malonyl-[acyl-carrier protein] <=> Acetoacetyl-[acp]. Acetyl-CoA + Malonyl-[acyl-carrier protein] <=> Acetoacetyl-[acp] + CoA + CO2 (R10707, EC 2.3.1.180). Catalysed by 3-oxoacyl-[acyl-carrier-protein] synthase III: CJ228_002540.

Adenine ribonucleotide degradation, AMP => Urate (module M00958, partly present)
(1) AMP <=> IMP. Reaction R00181.
(2) IMP <=> Inosine. IMP + H2O <=> Inosine + Orthophosphate (R01126, EC 3.1.3.5). Catalysed by 5'-nucleotidase: CJ228_011465.
(3) From the substrate of step 1: AMP <=> Adenosine. AMP + H2O <=> Adenosine + Orthophosphate (R00183, EC 3.1.3.5). Catalysed by 5'-nucleotidase: CJ228_011465.
(4) Adenosine <=> Inosine. Adenosine + H2O <=> Inosine + Ammonia (R01560, EC 3.5.4.4). Catalysed by adenosine deaminase: CJ228_000290; purine-nucleoside/S-methyl-5'-thioadenosine phosphorylase / adenosine deaminase: CJ228_004570.
(5) Inosine <=> Hypoxanthine. Inosine + Orthophosphate <=> Hypoxanthine + alpha-D-Ribose 1-phosphate (R01863, EC 2.4.2.1). Catalysed by purine-nucleoside phosphorylase: CJ228_000625; purine-nucleoside/S-methyl-5'-thioadenosine phosphorylase / adenosine deaminase: CJ228_004570.
(6) Hypoxanthine <=> Xanthine. Reaction R01768 or R01769.
(7) Xanthine <=> Urate. Reaction R02103 or R02107.

GABA (gamma-Aminobutyrate) shunt (module M00027, partly present)
(1) L-Glutamate <=> 4-Aminobutanoate. Reaction R00261.
(2) 4-Aminobutanoate <=> Succinate semialdehyde. 4-Aminobutanoate + 2-Oxoglutarate <=> Succinate semialdehyde + L-Glutamate (R01648, EC 2.6.1.19). Catalysed by 4-aminobutyrate aminotransferase / (S)-3-amino-2-methylpropionate transaminase / 5-aminovalerate transaminase: gabT.
(3) Succinate semialdehyde <=> Succinate. Succinate semialdehyde + NAD+ + H2O <=> Succinate + NADH + H+ (R00713, EC 1.2.1.16). Catalysed by succinate-semialdehyde dehydrogenase / glutarate-semialdehyde dehydrogenase: CJ228_000495, CJ228_001870, CJ228_002920, CJ228_009525. Alternatively: Succinate semialdehyde + NADP+ + H2O <=> Succinate + NADPH + H+ (R00714, EC 1.2.1.16, 1.2.1.79). Catalysed by succinate-semialdehyde dehydrogenase / glutarate-semialdehyde dehydrogenase: CJ228_000495, CJ228_001870, CJ228_002920, CJ228_009525.

Methionine degradation (module M00035, partly present)
(1) L-Methionine <=> S-Adenosyl-L-methionine. Orthophosphate + Diphosphate + S-Adenosyl-L-methionine <=> ATP + L-Methionine + H2O (R00177, EC 2.5.1.6). Catalysed by S-adenosylmethionine synthetase: metK (CJ228_003995).
(2) S-Adenosyl-L-methionine <=> S-Adenosyl-L-homocysteine. Reaction R04858.
(3) S-Adenosyl-L-homocysteine <=> L-Homocysteine. S-Adenosyl-L-homocysteine + H2O <=> Adenosine + L-Homocysteine (R00192, EC 3.13.2.1). Catalysed by adenosylhomocysteinase: ahcY (CJ228_000470).
(4) L-Serine + L-Homocysteine <=> L-Cystathionine. L-Serine + L-Homocysteine <=> L-Cystathionine + H2O (R01290, EC 4.2.1.22). Catalysed by cystathionine beta-synthase: CJ228_006420.

Biotin biosynthesis, pimeloyl-ACP/CoA => biotin (module M00123, partly present)
(1) Pimeloyl-[acyl-carrier protein] <=> 8-Amino-7-oxononanoate. Reaction R10124.
(2) New starting compound: Pimeloyl-CoA <=> 8-Amino-7-oxononanoate. Reaction R03210.
(3) 8-Amino-7-oxononanoate <=> 7,8-Diaminononanoate. S-Adenosyl-L-methionine + 8-Amino-7-oxononanoate <=> S-Adenosyl-4-methylthio-2-oxobutanoate + 7,8-Diaminononanoate (R03231, EC 2.6.1.62). Catalysed by adenosylmethionine---8-amino-7-oxononanoate aminotransferase: bioA (CJ228_010445).
(4) 7,8-Diaminononanoate <=> Dethiobiotin. ATP + 7,8-Diaminononanoate + CO2 <=> ADP + Orthophosphate + Dethiobiotin (R03182, EC 6.3.3.3). Catalysed by dethiobiotin synthetase: CJ228_010455.
(5) Dethiobiotin <=> Biotin. Dethiobiotin + Sulfur donor + 2 S-Adenosyl-L-methionine + 2 e- + 2 H+ <=> Biotin + 2 L-Methionine + 2 5'-Deoxyadenosine (R01078, EC 2.8.1.6). Catalysed by biotin synthase: bioB (CJ228_010440).

Isoleucine biosynthesis, pyruvate => 2-oxobutanoate (module M00535, partly present)
(1) Pyruvate <=> (R)-2-Methylmalate. Reaction R07399.
(2) (R)-2-Methylmalate <=> 2-Methylmaleate. (R)-2-Methylmalate <=> 2-Methylmaleate + H2O (R03896, EC 4.2.1.35). Catalysed by 3-isopropylmalate/(R)-2-methylmalate dehydratase large subunit: leuC; 3-isopropylmalate/(R)-2-methylmalate dehydratase small subunit: leuD.
(3) 2-Methylmaleate <=> D-erythro-3-Methylmalate. 2-Methylmaleate + H2O <=> D-erythro-3-Methylmalate (R03898, EC 4.2.1.35). Catalysed by 3-isopropylmalate/(R)-2-methylmalate dehydratase large subunit: leuC; 3-isopropylmalate/(R)-2-methylmalate dehydratase small subunit: leuD.
(4) D-erythro-3-Methylmalate <=> 2-Oxobutanoate. 2-Oxobutanoate + CO2 + NADH + H+ <=> D-erythro-3-Methylmalate + NAD+ (R00994, EC 1.1.1.85). Catalysed by 3-isopropylmalate dehydrogenase: CJ228_002230.

Thiamine salvage pathway, HMP/HET => TMP (module M00899, partly present)
(1) 5-(2-Hydroxyethyl)-4-methylthiazole <=> 4-Methyl-5-(2-phosphooxyethyl)thiazole. Reaction R04448.
(2) New starting compound: 4-Amino-5-hydroxymethyl-2-methylpyrimidine <=> 4-Amino-2-methyl-5-(phosphooxymethyl)pyrimidine. ATP + 4-Amino-5-hydroxymethyl-2-methylpyrimidine <=> ADP + 4-Amino-2-methyl-5-(phosphooxymethyl)pyrimidine (R03471, EC 2.7.1.49). Catalysed by hydroxymethylpyrimidine/phosphomethylpyrimidine kinase: thiD.
